bin_151 (msysbio/microbetag): Cysteine Metabolism
Organism: an organism or community that the file does not name
9 reactions and 10 genes.
The model file names no subsystems; reactions are grouped by the subsystem or pathway that their identifiers have in BiGG, VMH, KEGG or MetaCyc, so a group may be only a fragment of its pathway.

1. Adenylyl-sulfate kinase, EC 2.7.1.25
   Adenosine 5'-phosphosulfate + ATP → ADP + H+ + 3'-Phosphoadenylyl sulfate  (cytosol)
   Genes: c_000000856364_2

2. Phosphoadenylyl-sulfate reductase (thioredoxin), EC 1.8.4.8
   3'-Phosphoadenylyl sulfate + Reduced thioredoxin → 2 H+ + Adenosine 3',5'-bisphosphate + Sulfite + Oxidized thioredoxin  (cytosol)
   Genes: c_000000099257_4

3. 3',5'-bisphosphate nucleotidase, EC 3.1.3.7, 3.1.3.97
   H2O + Adenosine 3',5'-bisphosphate → AMP + Phosphate  (cytosol)
   Genes: c_000000108871_5

4. Alanyl aminopeptidase (cys-gly), EC 3.4.11.1, 3.4.11.2, 3.4.11.23, 3.4.13.-, 3.4.13.18
   Cys Gly + H2O → L-Cysteine + Glycine  (cytosol)
   Genes: c_000000044404_16 or c_000000109749_11

5. Cysteine Desulfhydrase, EC 4.4.1.1, 4.4.1.28, 4.4.1.8
   L-Cysteine + H2O → Hydrogen sulfide + Ammonium + Pyruvate  (cytosol)
   Genes: c_000000041933_2 or c_000000048943_11 or c_000000087294_3 or c_000000351363_3

6. Cysteine synthase, EC 2.5.1.47, 2.5.1.65
   O-Acetyl-L-serine + Hydrogen sulfide → Acetate + L-Cysteine + H+  (cytosol)
   Genes: c_000000048943_11

7. D-cysteine desulfhydrase, EC 4.4.1.15
   D-Cysteine + H2O → Hydrogen sulfide + Ammonium + Pyruvate  (cytosol)
   Genes: c_000000351363_3

8. Serine O-acetyltransferase, EC 2.3.1.30
   Acetyl-CoA + L-Serine ⇌ O-Acetyl-L-serine + CoA  (cytosol)
   Genes: c_000000398281_3

9. Cysteine synthase  Thiosulfate, EC 2.5.1.47, 2.5.1.49, 4.2.99.8
   O-Acetyl-L-serine + Reduced thioredoxin + Thiosulfate → Acetate + L-Cysteine + H+ + Sulfite + Oxidized thioredoxin  (cytosol)

Genes: c_000000856364_2, c_000000044404_16, c_000000109749_11, c_000000108871_5, c_000000351363_3, c_000000041933_2, c_000000048943_11, c_000000087294_3, c_000000099257_4, c_000000398281_3